One subsystem of BC (cumbof/muODE), a genome-scale metabolic model of an organism or community that the file does not name: 19 reactions and 3 genes.

1. Adenosine ribohydrolase, EC 3.2.2.1
   H2O + Adenosine -> Adenine + D-Ribose  (cytosol)
   Genes: CP022412_2_463

2. Xanthosine ribohydrolase, EC 3.2.2.1
   H2O + Xanthosine <-> D-Ribose + XAN  (cytosol)
   Genes: CP022412_2_463

3. N-D-ribosylpurine ribohydrolase, EC 3.2.2.1
   H2O + Nebularine <-> D-Ribose + Purine  (cytosol)
   Genes: CP022412_2_463

4. N-D-ribosylpurine ribohydrolase, EC 3.2.2.1
   H2O + Nebularine <-> Purine + beta-D-Ribofuranose  (cytosol)
   Genes: CP022412_2_463

5. Adenosine ribohydrolase, EC 3.2.2.1
   H2O + Adenosine <-> Adenine + beta-D-Ribofuranose  (cytosol)
   Genes: CP022412_2_463

6. AMP:diphosphate phospho-D-ribosyltransferase, EC 2.4.2.7
   PRPP + Adenine -> H+ + AMP + PPi  (cytosol)
   Genes: CP022412_2_770

7. Guanosine ribohydrolase, EC 3.2.2.1
   H2O + Guanosine <-> Guanine + beta-D-Ribofuranose  (cytosol)
   Genes: CP022412_2_463

8. GMP:diphosphate 5-phospho-alpha-D-ribosyltransferase, EC 2.4.2.22
   PRPP + Guanine -> H+ + PPi + GMP  (cytosol)
   Genes: CP022412_2_770

9. Inosine ribohydrolase, EC 3.2.2.1
   H2O + Inosine <-> HYXN + beta-D-Ribofuranose  (cytosol)
   Genes: CP022412_2_463

10. IMP:diphosphate phospho-D-ribosyltransferase, EC 2.4.2.8
   PRPP + HYXN -> H+ + PPi + IMP  (cytosol)

11. Xanthosine ribohydrolase, EC 3.2.2.1
   H2O + Xanthosine <-> XAN + beta-D-Ribofuranose  (cytosol)
   Genes: CP022412_2_463

12. XMP:pyrophosphate phosphoribosyltransferase, EC 2.4.2.22
   PRPP + XAN -> H+ + PPi + XMP  (cytosol)
   Genes: CP022412_2_2058

13. N-Ribosylnicotinamide ribohydrolase, EC 3.2.2.1
   H2O + N-Ribosylnicotinamide -> H+ + D-Ribose + Nicotinamide  (cytosol)
   Genes: CP022412_2_463

14. Guanosine ribohydrolase, EC 3.2.2.1
   H2O + Guanosine -> D-Ribose + Guanine  (cytosol)
   Genes: CP022412_2_463

15. Inosine ribohydrolase, EC 3.2.2.1
   H2O + Inosine -> D-Ribose + HYXN  (cytosol)
   Genes: CP022412_2_463

16. 6-thioinosine 5'-monophosphate:diphosphate phospho-D-ribosyltransferase, EC 2.4.2.8
   PRPP + Mercaptopurine <-> PPi + 6-Thioinosine 5'-monophosphate  (cytosol)

17. 6-methylthiopurine 5'-monophosphate ribonucleotide:diphosphate phospho-D-ribosyltransferase, EC 2.4.2.8
   PRPP + 6-Methylmercaptopurine -> PPi + 6-Methylthioinosine-5'-monophosphate  (cytosol)

18. 6-thioguanosine monophosphate:diphosphate phospho-D-ribosyltransferase, EC 2.4.2.8
   PRPP + Thioguanine <-> PPi + 6-Thioguanosine monophosphate  (cytosol)

19. N-ribosylnicotinamide ribohydrolase, EC 3.2.2.1
   H2O + N-Ribosylnicotinamide -> H+ + Nicotinamide + beta-D-Ribofuranose  (cytosol)
   Genes: CP022412_2_463

Genes: CP022412_2_770, CP022412_2_463, CP022412_2_2058

Subsystem: guanine and guanosine salvage II